Glycine, serine and threonine metabolism in Yarrowia lipolytica
Subsystem of Genome-scale model of Yarrowia lipolytica W29 (yhong075-sketch/iyali26_gem), a genome-scale metabolic model of Yarrowia lipolytica. It holds 32 reactions and 26 genes.

1. Aminoacetone:oxygen oxidoreductase(deaminating)(flavin-containing) (R145), EC 1.4.3.4, 1.4.3.21, 1.4.3.6
   H2O + oxygen + aminoacetone => ammonium + hydrogen peroxide + methylglyoxal  (cytoplasm)
   Genes: YALI1_A16422g [YALI1A16422g]

2. aspartate kinase (R160), EC 2.7.2.4
   ATP + L-aspartate => ADP + 4-phospho-L-aspartate  (cytoplasm)
   Genes: YALI1_D14532g [YALI1D14532g]

3. aspartate-semialdehyde dehydrogenase (R164), EC 1.2.1.11
   H+_p+1 + NADPH + 4-phospho-L-aspartate => phosphate + NADP(+)_C21H28N7O17P3 + L-aspartate 4-semialdehyde  (cytoplasm)
   Genes: YALI1_D16809g [YALI1D16809g]

4. homoserine dehydrogenase (NADP) (R399), EC 1.1.1.3
   H+_p+1 + NADPH + L-aspartate 4-semialdehyde => NADP(+)_C21H28N7O17P3 + L-homoserine  (cytoplasm)
   Genes: YALI1_D01188g [YALI1D01188g]

5. L-allo-threonine dehydrogenase (R504), EC 1.1.1.381
   NADP(+)_C21H28N7O17P3 + L-allothreonine <=> H+_p+1 + NADPH + L-2-amino-3-oxobutanoate  (cytoplasm)
   Genes: YALI1_C09773g [YALI1C09773g]

6. phosphoserine phosphatase (L-serine) (R659), EC 3.1.3.3
   H2O + 3-phospho-serine + 2 H+_p+1 => phosphate + L-serine  (cytoplasm)
   Genes: YALI1_B26749g [YALI1B26749g]

7. cystathionine beta-synthase (R244), EC 4.2.1.22
   L-homocysteine + L-serine => H2O + L-cystathionine  (cytoplasm)
   Genes: COBRAProtein253 [YALI1E11255g]

8. cystathionine g-lyase (R245), EC 4.4.1.1, 4.4.1.13
   H2O + L-cystathionine => ammonium + 2-oxobutanoate + L-cysteine  (cytoplasm)
   Genes: YALI1_D00614g [YALI1D00614g] or YALI1_F08705g [YALI1F08705g]

9. glycine hydroxymethyltransferase (R358), EC 2.1.2.1
   L-serine + THF <=> H2O + 5,10-methylenetetrahydrofolate + L-glycine  (cytoplasm)
   Genes: YALI1_D28569g [YALI1D28569g] or YALI1_E19557g [YALI1E19557g]

10. L-Serine:glyoxylate aminotransferase (R1940), EC 2.6.1.45, 2.6.1.44
   glyoxylate + L-serine <=> L-glycine + hydroxypyruvate  (cytoplasm)
   Genes: YALI1_E19852g [YALI1E19852g]

11. L-Serine:pyruvate aminotransferase (R1939), EC 2.6.1.51, 2.6.1.44
   pyruvate + L-serine <=> L-alanine + hydroxypyruvate  (cytoplasm)
   Genes: YALI1_E19852g [YALI1E19852g]

12. glyoxylate/hydroxypyruvate reductase (R2058)
   hydroxypyruvate <=> Glycerate  (cytoplasm)
   Genes: COBRAProtein996 [YALI1C15526g]

13. glycine:oxygen oxidoreductase;Aminoacetic acid:oxygen oxidoreductase (R2205)
   H2O + oxygen + L-glycine => ammonium + glyoxylate + hydrogen peroxide  (cytoplasm)
   Genes: YALI1_F39058g [YALI1F39058g]

14. L-serine deaminase (R511), EC 4.3.1.19, 4.2.1.22, 4.3.1.15, 4.3.1.17, 4.2.3.1, 4.1.99.1, 4.2.1.13
   L-serine => pyruvate + ammonium  (cytoplasm)
   Genes: COBRAProtein470 [YALI1E12987g]

15. L-serine dehydrogenase (R512), EC 1.1.1.276
   NADP(+)_C21H28N7O17P3 + L-serine => H+_p+1 + NADPH + L-alpha-formylglycine  (cytoplasm)
   Genes: YALI1_C09773g [YALI1C09773g]

16. phosphoserine transaminase (R660), EC 2.6.1.52
   L-glutamate + 3-phospho-hydroxypyruvate + H+_p+1 => 2-oxoglutarate + 3-phospho-serine  (cytoplasm)
   Genes: YALI1_F09598g [YALI1F09598g]

17. serine racemase (R1941), EC 5.1.1.18, 5.1.1.1, 5.1.1.10
   L-serine <=> D-serine  (cytoplasm)
   Genes: YALI1_B25395g [YALI1B25395g]

18. glycine C-acetyltransferase (R356), EC 2.3.1.29, 2.3.1.37
   coenzyme A + L-2-amino-3-oxobutanoate => acetyl-CoA + L-glycine  (cytoplasm)

19. homoserine kinase (R400), EC 2.7.1.39
   ATP + L-homoserine => ADP + O-phospho-L-homoserine  (cytoplasm)
   Genes: YALI1_F17962g [YALI1F17962g]

20. threonine synthase (R758), EC 4.2.3.1
   H2O + O-phospho-L-homoserine => phosphate + L-threonine  (cytoplasm)
   Genes: YALI1_F30459g [YALI1F30459g]

21. L-threonine deaminase (R514), EC 4.3.1.19, 4.3.1.17
   L-threonine => ammonium + 2-oxobutanoate  (cytoplasm)
   Genes: COBRAProtein470 [YALI1E12987g]

22. threonine aldolase (R757), EC 4.1.2.5, 2.1.2.1, 4.1.2.48
   L-threonine => acetaldehyde + L-glycine  (cytoplasm)
   Genes: COBRAProtein461 [YALI1A22440g]

23. glycine hydroxymethyltransferase (R359), EC 2.1.2.1
   THF + L-serine => H2O + 5,10-methylenetetrahydrofolate + L-glycine  (mitochondria)
   Genes: YALI1_D28569g [YALI1D28569g] or YALI1_E19557g [YALI1E19557g]

24. glycine-cleavage complex (lipoamide) (R360), EC 1.8.1.4, 2.1.2.10
   L-glycine + lipoamide => carbon dioxide + S(8)-aminomethyldihydrolipoamide  (mitochondria)
   Genes: COBRAProtein387 [YALI1E00574g] and YALI1_F04082g [YALI1F04082g] and YALI1_D26360g [YALI1D26360g] and COBRAProtein385 [YALI1A09694g]

25. glycine-cleavage system (lipoamide) (R365), EC 1.8.1.4, 2.1.2.10
   THF + S(8)-aminomethyldihydrolipoamide => 5,10-methylenetetrahydrofolate + ammonium + dihydrolipoamide  (mitochondria)
   Genes: COBRAProtein387 [YALI1E00574g] and YALI1_F04082g [YALI1F04082g] and YALI1_D26360g [YALI1D26360g] and COBRAProtein385 [YALI1A09694g]

26. glycine-cleavage complex (lipoamide) (R361), EC 1.8.1.4, 2.1.2.10
   NAD + dihydrolipoamide => NADH + lipoamide  (mitochondria)
   Genes: COBRAProtein387 [YALI1E00574g] and YALI1_F04082g [YALI1F04082g] and YALI1_D26360g [YALI1D26360g] and COBRAProtein385 [YALI1A09694g]

27. glycine-cleavage complex (lipoylprotein) (R362), EC 1.4.4.2
   H+_p+1 + L-glycine + lipoylprotein => carbon dioxide + S(8)-aminomethyldihydrolipoylprotein  (mitochondria)
   Genes: COBRAProtein385 [YALI1A09694g]

28. glycine-cleavage complex (lipoylprotein) (R363), EC 2.1.2.10
   H+_p+1 + THF + S(8)-aminomethyldihydrolipoylprotein => 5,10-methylenetetrahydrofolate + ammonium + dihydrolipoylprotein  (mitochondria)
   Genes: YALI1_F04082g [YALI1F04082g]

29. glycine-cleavage complex (lipoylprotein) (R364), EC 1.8.1.4
   NAD + dihydrolipoylprotein => H+_p+1 + NADH + lipoylprotein  (mitochondria)
   Genes: YALI1_D26360g [YALI1D26360g]

30. L-allo-threonine aldolase (R503), EC 4.1.2.5, 2.1.2.1, 4.1.2.48, 4.1.2.49
   L-allothreonine => acetaldehyde + L-glycine  (cytoplasm)
   Genes: COBRAProtein461 [YALI1A22440g]

31. L-threonine deaminase (R515), EC 4.3.1.19
   L-threonine => 2-oxobutanoate + ammonium  (mitochondria)
   Genes: YALI1_D03047g [YALI1D03047g]

32. phosphoglycerate dehydrogenase (R641), EC 1.1.1.95, 1.1.1.399
   NAD + 3-phosphoglycerate => NADH + 3-phospho-hydroxypyruvate  (cytoplasm)
   Genes: YALI1_F13505g [YALI1F13505g]

Genes: YALI1_A16422g, YALI1_D14532g, YALI1_D16809g, COBRAProtein253, YALI1_D00614g, YALI1_F08705g, YALI1_D28569g, YALI1_E19557g, COBRAProtein387, YALI1_F04082g, YALI1_D26360g, COBRAProtein385, YALI1_D01188g, YALI1_F17962g, COBRAProtein461, YALI1_C09773g, COBRAProtein470, YALI1_D03047g, YALI1_F13505g, YALI1_B26749g, YALI1_F09598g, YALI1_F30459g, YALI1_E19852g, YALI1_B25395g, COBRAProtein996, YALI1_F39058g